A KEGG organism pathway
Organism: Mitsuaria sp. 7 (Prokaryotes > Bacteria > Betaproteobacteria > Roseateles) (part 5 of 7)
Projected from a reference pathway through KEGG orthologs, so not all of it need apply to this organism.

Further reactions
Indoleglycerol phosphate <=> Indole. Indoleglycerol phosphate <=> Indole + D-Glyceraldehyde 3-phosphate (R02340, EC 4.2.1.20). Catalysed by tryptophan synthase alpha chain: ABE85_05600; tryptophan synthase beta chain: ABE85_05595.
D-4'-Phosphopantothenate <=> (R)-4'-Phosphopantothenoyl-L-cysteine. CTP + D-4'-Phosphopantothenate + L-Cysteine <=> CMP + Diphosphate + (R)-4'-Phosphopantothenoyl-L-cysteine (R04231, EC 6.3.2.5). Catalysed by phosphopantothenoylcysteine decarboxylase / phosphopantothenate---cysteine ligase: ABE85_03630.
(R)-4'-Phosphopantothenoyl-L-cysteine <=> Pantetheine 4'-phosphate. (R)-4'-Phosphopantothenoyl-L-cysteine <=> Pantetheine 4'-phosphate + CO2 (R03269, EC 4.1.1.36). Catalysed by phosphopantothenoylcysteine decarboxylase / phosphopantothenate---cysteine ligase: ABE85_03630.
Phosphoenolpyruvate + D-Erythrose 4-phosphate <=> 2-Dehydro-3-deoxy-D-arabino-heptonate 7-phosphate. Phosphoenolpyruvate + D-Erythrose 4-phosphate + H2O <=> 2-Dehydro-3-deoxy-D-arabino-heptonate 7-phosphate + Orthophosphate (R01826, EC 2.5.1.54). Catalysed by 3-deoxy-7-phosphoheptulonate synthase: ABE85_10445, ABE85_18385.
Shikimate 3-phosphate <=> 5-O-(1-Carboxyvinyl)-3-phosphoshikimate. Phosphoenolpyruvate + Shikimate 3-phosphate <=> Orthophosphate + 5-O-(1-Carboxyvinyl)-3-phosphoshikimate (R03460, EC 2.5.1.19). Catalysed by 3-phosphoshikimate 1-carboxyvinyltransferase: ABE85_11910.
5-O-(1-Carboxyvinyl)-3-phosphoshikimate <=> Chorismate. 5-O-(1-Carboxyvinyl)-3-phosphoshikimate <=> Chorismate + Orthophosphate (R01714, EC 4.2.3.5). Catalysed by chorismate synthase: ABE85_08650.
Acetate <=> Acetyl-CoA. ATP + Acetate + CoA <=> AMP + Diphosphate + Acetyl-CoA (R00235, EC 6.2.1.1). Catalysed by acetyl-CoA synthetase: ABE85_02665, ABE85_26380.
D-Glucose 1-phosphate <=> UDP-glucose. UTP + D-Glucose 1-phosphate <=> Diphosphate + UDP-glucose (R00289, EC 2.7.7.9). Catalysed by UTP--glucose-1-phosphate uridylyltransferase: ABE85_11565.
5,10-Methylenetetrahydrofolate <=> 5-Methyltetrahydrofolate. 5-Methyltetrahydrofolate + NAD+ <=> 5,10-Methylenetetrahydrofolate + NADH + H+ (R07168, EC 1.5.1.54). Catalysed by methylenetetrahydrofolate reductase (NADH): ABE85_19715.
Thiamin monophosphate <=> Thiamine. Thiamin monophosphate + H2O <=> Thiamine + Orthophosphate (R02135, EC 3.1.3.100). Catalysed by ribosome biogenesis GTPase / thiamine phosphate phosphatase: ABE85_12110.
3-Ureidopropionate <=> beta-Alanine. 3-Ureidopropionate + H2O <=> beta-Alanine + CO2 + Ammonia (R00905, EC 3.5.1.6). Catalysed by beta-ureidopropionase / N-carbamoyl-L-amino-acid hydrolase: ABE85_15835.
(R)-3-Ureidoisobutyrate <=> (R)-3-Amino-2-methylpropanoate. (R)-3-Ureidoisobutyrate + H2O <=> (R)-3-Amino-2-methylpropanoate + CO2 + Ammonia (R04666, EC 3.5.1.6). Catalysed by beta-ureidopropionase / N-carbamoyl-L-amino-acid hydrolase: ABE85_15835.
5-Hydroxyisourate <=> 5-Hydroxy-2-oxo-4-ureido-2,5-dihydro-1H-imidazole-5-carboxylate. 5-Hydroxyisourate + H2O <=> 5-Hydroxy-2-oxo-4-ureido-2,5-dihydro-1H-imidazole-5-carboxylate (R06601, EC 3.5.2.17). Catalysed by 5-hydroxyisourate hydrolase: ABE85_15820.
(S)-Allantoin <=> Allantoate. (S)-Allantoin + H2O <=> Allantoate (R02425, EC 3.5.2.5). Catalysed by allantoinase: ABE85_15830.
Starch <=> Maltodextrin. Starch + n H2O <=> (n+1) Maltodextrin (R11261, EC 3.2.1.68). Catalysed by isoamylase: ABE85_12760.
L-Threonine <=> 2-Oxobutanoate. L-Threonine <=> 2-Oxobutanoate + Ammonia (R00996, EC 4.3.1.19). Catalysed by threonine dehydratase: ABE85_05100; L-serine/L-threonine ammonia-lyase: ABE85_07870.
L-Tryptophan <=> 7-Chloro-L-tryptophan. L-Tryptophan + FADH2 + Cl- + Oxygen + H+ <=> 7-Chloro-L-tryptophan + FAD + 2 H2O (R09570, EC 1.14.19.9). Catalysed by tryptophan 7-halogenase: ABE85_11130, ABE85_25300.
7,8-Dihydroneopterin 3'-triphosphate <=> 6-Pyruvoyltetrahydropterin. 7,8-Dihydroneopterin 3'-triphosphate <=> 6-Pyruvoyltetrahydropterin + Triphosphate (R04286, EC 4.2.3.12). Catalysed by 6-pyruvoyltetrahydropterin/6-carboxytetrahydropterin synthase: ABE85_22860.
L-Serine <=> O-Acetyl-L-serine. L-Serine + Acetyl-CoA <=> O-Acetyl-L-serine + CoA (R00586, EC 2.3.1.30). Catalysed by serine O-acetyltransferase: ABE85_03420, ABE85_25750.
Ammonia <=> L-Glutamine. ATP + L-Glutamate + Ammonia <=> ADP + Orthophosphate + L-Glutamine (R00253, EC 6.3.1.2). Catalysed by glutamine synthetase: ABE85_07435.
(2R)-3-Sulfolactate <=> 3-Sulfopyruvate. (2R)-3-Sulfolactate + NAD+ <=> 3-Sulfopyruvate + NADH + H+ (R07136, EC 1.1.1.37). Catalysed by malate dehydrogenase: ABE85_10635.
L-Arginine <=> L-Ornithine + Urea. L-Arginine + H2O <=> L-Ornithine + Urea (R00551, EC 3.5.3.1). Catalysed by arginase: ABE85_16015.
Sedoheptulose 7-phosphate <=> D-glycero-beta-D-manno-Heptose 7-phosphate (R05645, EC 5.3.1.28). Catalysed by D-sedoheptulose 7-phosphate isomerase: ABE85_18360.
Propanoyl-CoA <=> Propenoyl-CoA. Electron-transferring flavoprotein + Propanoyl-CoA <=> Reduced electron-transferring flavoprotein + Propenoyl-CoA (R04432, EC 1.3.8.1). Catalysed by butyryl-CoA dehydrogenase: ABE85_18470.
3-Oxopropanoate <=> Acetyl-CoA. 3-Oxopropanoate + CoA + NAD+ <=> Acetyl-CoA + CO2 + NADH + H+ (R00705, EC 1.2.1.18, 1.2.1.27). Catalysed by malonate-semialdehyde dehydrogenase (acetylating) / methylmalonate-semialdehyde dehydrogenase: ABE85_19280, ABE85_22095.
3-Oxopropanoate <=> Acetyl-CoA. 3-Oxopropanoate + CoA + NADP+ <=> Acetyl-CoA + CO2 + NADPH + H+ (R00706, EC 1.2.1.18). Catalysed by malonate-semialdehyde dehydrogenase (acetylating) / methylmalonate-semialdehyde dehydrogenase: ABE85_19280, ABE85_22095.
2-Hydroxy-5-carboxymethylmuconate semialdehyde <=> 5-Carboxymethyl-2-hydroxymuconate. 2-Hydroxy-5-carboxymethylmuconate semialdehyde + NAD+ + H2O <=> 5-Carboxymethyl-2-hydroxymuconate + NADH + H+ (R04418, EC 1.1.1.312). Catalysed by 2-hydroxy-4-carboxymuconate semialdehyde hemiacetal dehydrogenase: ABE85_08005.
5-Carboxymethyl-2-hydroxymuconate <=> 5-Carboxy-2-oxohept-3-enedioate (R04379, EC 5.3.3.10). Catalysed by 5-carboxymethyl-2-hydroxymuconate isomerase: ABE85_05435.
L-Ribulose 5-phosphate <=> D-Xylulose 5-phosphate (R05850, EC 5.1.3.4). Catalysed by L-ribulose-5-phosphate 4-epimerase: ABE85_09685.
Acetoacetate <=> (R)-3-Hydroxybutanoate. (R)-3-Hydroxybutanoate + NAD+ <=> Acetoacetate + NADH + H+ (R01361, EC 1.1.1.30). Catalysed by 3-hydroxybutyrate dehydrogenase: ABE85_00975.
1-Dephospho-KDO2-lipid A <=> 1-PEtN-KDO2-lipid A. Phosphatidylethanolamine + 1-Dephospho-KDO2-lipid A <=> Diacylglycerol + 1-PEtN-KDO2-lipid A (R12202, EC 2.7.8.43). Catalysed by lipid A ethanolaminephosphotransferase: ABE85_13575.
L-Serine <=> Pyruvate. L-Serine <=> Pyruvate + Ammonia (R00220, EC 4.3.1.17, 4.3.1.19). Catalysed by L-serine dehydratase: ABE85_10975; threonine dehydratase: ABE85_05100; L-serine/L-threonine ammonia-lyase: ABE85_07870.
L-Histidine <=> Hercynine. L-Histidine + 3 S-Adenosyl-L-methionine + H+ <=> Hercynine + 3 S-Adenosyl-L-homocysteine (R01169, EC 2.1.1.44). Catalysed by L-histidine Nalpha-methyltransferase: ABE85_26280.
GDP-mannose <=> GDP-4-dehydro-6-deoxy-D-mannose. GDP-mannose <=> GDP-4-dehydro-6-deoxy-D-mannose + H2O (R00888, EC 4.2.1.47). Catalysed by GDPmannose 4,6-dehydratase: ABE85_17595.
1D-myo-Inositol 3-phosphate <=> myo-Inositol. 1D-myo-Inositol 3-phosphate + H2O <=> myo-Inositol + Orthophosphate (R01187, EC 3.1.3.25). Catalysed by myo-inositol-1(or 4)-monophosphatase: ABE85_03410, ABE85_14540.
6-Phospho-D-gluconate <=> 2-Dehydro-3-deoxy-6-phospho-D-gluconate. 6-Phospho-D-gluconate <=> 2-Dehydro-3-deoxy-6-phospho-D-gluconate + H2O (R02036, EC 4.2.1.12). Catalysed by phosphogluconate dehydratase: ABE85_06075.
L-Glutamyl 5-phosphate <=> L-Glutamate 5-semialdehyde. L-Glutamate 5-semialdehyde + Orthophosphate + NADP+ <=> L-Glutamyl 5-phosphate + NADPH + H+ (R03313, EC 1.2.1.41). Catalysed by glutamate-5-semialdehyde dehydrogenase: ABE85_24855.
(S)-Malate <=> Pyruvate + CO2. (S)-Malate + NADP+ <=> Pyruvate + CO2 + NADPH + H+ (R00216, EC 1.1.1.40). Catalysed by malate dehydrogenase (oxaloacetate-decarboxylating)(NADP+): ABE85_19980, ABE85_24670.
Sedoheptulose 7-phosphate <=> D-glycero-alpha-D-manno-Heptose 7-phosphate (R09769, EC 5.3.1.28). Catalysed by D-sedoheptulose 7-phosphate isomerase: ABE85_18360.
UDP-N-acetyl-D-galactosamine <=> UDP-N-acetyl-D-galactosaminuronic acid. UDP-N-acetyl-D-galactosamine + 2 NAD+ + H2O <=> UDP-N-acetyl-D-galactosaminuronic acid + 2 NADH + 2 H+ (R06894, EC 1.1.1.-). Catalysed by UDP-N-acetyl-D-glucosamine/UDP-N-acetyl-D-galactosamine dehydrogenase: ABE85_25855.
Prephenate <=> L-Arogenate. Oxaloacetate + L-Arogenate <=> L-Aspartate + Prephenate (R01731, EC 2.6.1.57). Catalysed by aromatic-amino-acid transaminase: ABE85_10190, ABE85_21795.
L-Arogenate <=> L-Phenylalanine. L-Arogenate <=> L-Phenylalanine + H2O + CO2 (R00691, EC 4.2.1.51). Catalysed by chorismate mutase / prephenate dehydratase: ABE85_11900.
Choline <=> Betaine aldehyde. Choline + Acceptor <=> Betaine aldehyde + Reduced acceptor (R01025, EC 1.1.99.1). Catalysed by choline dehydrogenase: ABE85_19370.
Starch <=> D-Glucose 1-phosphate. Starch + Orthophosphate <=> Amylose + D-Glucose 1-phosphate (R02111, EC 2.4.1.1). Catalysed by glycogen phosphorylase: ABE85_12770; 4-alpha-glucanotransferase: ABE85_12755; pullulanase: ABE85_02780, ABE85_04940.
D-Arginine <=> 5-Guanidino-2-oxopentanoate. D-Arginine + Acceptor + H2O <=> 5-Guanidino-2-oxopentanoate + Ammonia + Reduced acceptor (R11018, EC 1.4.99.6). Catalysed by D-arginine dehydrogenase: ABE85_14445.
UDP-N-acetyl-alpha-D-glucosamine <=> UDP-N-acetyl-D-mannosamine (R00420, EC 5.1.3.14). Catalysed by UDP-N-acetylglucosamine 2-epimerase (non-hydrolysing): ABE85_17665, ABE85_25830.
Hexadecanoic acid <=> Palmitoyl-CoA. ATP + Hexadecanoic acid + CoA <=> AMP + Palmitoyl-CoA + Diphosphate (R01280, EC 6.2.1.3). Catalysed by long-chain-fatty-acid---CoA ligase: ABE85_16305, ABE85_23475, ABE85_24065.
Ubiquinone + NADH + H+ => Ubiquinol + NAD+. Ubiquinone + NADH + H+ + 4 H+ <=> Ubiquinol + NAD+ + 4 H+ (R11945, EC 7.1.1.2). Catalysed by NADH-quinone oxidoreductase subunit A: ABE85_10075; NADH-quinone oxidoreductase subunit B: ABE85_10070; NADH-quinone oxidoreductase subunit C: ABE85_10065; NADH-quinone oxidoreductase subunit D: ABE85_10060; NADH-quinone oxidoreductase subunit E: ABE85_10055; NADH-quinone oxidoreductase subunit F: ABE85_10050; NADH-quinone oxidoreductase subunit G: ABE85_10045; NADH-quinone oxidoreductase subunit H: ABE85_10040; NADH-quinone oxidoreductase subunit I: ABE85_10035; NADH-quinone oxidoreductase subunit J: ABE85_10030; NADH-quinone oxidoreductase subunit K: ABE85_10025; NADH-quinone oxidoreductase subunit L: ABE85_10020; NADH-quinone oxidoreductase subunit M: ABE85_10015; NADH-quinone oxidoreductase subunit N: ABE85_10010.
2-Oxoadipate <=> Glutaryl-CoA. 2-Oxoadipate + CoA + NAD+ <=> Glutaryl-CoA + CO2 + NADH + H+ (R01933, EC 1.2.1.-). Catalysed by dihydrolipoyl dehydrogenase: ABE85_00120, ABE85_14000; 2-oxoglutarate dehydrogenase E2 component (dihydrolipoamide succinyltransferase): ABE85_14005.
Cadaverine <=> N-Hydroxycadaverine. Cadaverine + FADH2 + Oxygen <=> N-Hydroxycadaverine + FAD + H2O (R13598, EC 1.14.13.-). Catalysed by putrescine/cadaverine/1,3-diaminopropane N-hydroxylase: ABE85_06150.
Malonyl-[acyl-carrier protein] + Hexadecanoyl-[acp] <=> 3-Oxostearoyl-[acp]. Hexadecanoyl-[acp] + Malonyl-[acyl-carrier protein] <=> 3-Oxostearoyl-[acp] + Acyl-carrier protein + CO2 (R07762, EC 2.3.1.179, 2.3.1.41). Catalysed by 3-oxoacyl-[acyl-carrier-protein] synthase I: ABE85_06625, ABE85_19095, ABE85_20940; 3-oxoacyl-[acyl-carrier-protein] synthase II: ABE85_17470, ABE85_20925.
3-Oxostearoyl-[acp] <=> (3R)-3-Hydroxyoctadecanoyl-[acyl-carrier protein]. 3-Oxostearoyl-[acp] + NADPH + H+ <=> (3R)-3-Hydroxyoctadecanoyl-[acyl-carrier protein] + NADP+ (R07763, EC 1.1.1.100). Catalysed by 3-oxoacyl-[acyl-carrier protein] reductase: ABE85_01765, ABE85_03050, ABE85_07700, ABE85_07935, fabG, ABE85_24210.
(3R)-3-Hydroxyoctadecanoyl-[acyl-carrier protein] <=> (2E)-Octadecenoyl-[acp]. (3R)-3-Hydroxyoctadecanoyl-[acyl-carrier protein] <=> (2E)-Octadecenoyl-[acp] + H2O (R07764, EC 2.3.1.-, 4.2.1.-). Catalysed by 3-hydroxyacyl-[acyl-carrier-protein] dehydratase: ABE85_13775.
(2E)-Octadecenoyl-[acp] <=> Octadecanoyl-[acyl-carrier protein]. (2E)-Octadecenoyl-[acp] + NADH + H+ <=> Octadecanoyl-[acyl-carrier protein] + NAD+ (R07765, EC 1.3.1.9). Catalysed by enoyl-[acyl-carrier protein] reductase I: ABE85_12225, ABE85_22515.
Retinol <=> Retinal. Retinol + NAD+ <=> Retinal + NADH + H+ (R02124, EC 1.1.1.1). Catalysed by S-(hydroxymethyl)glutathione dehydrogenase / alcohol dehydrogenase: ABE85_06875.
CoA <=> Acyl-carrier protein. CoA + Apo-[acyl-carrier protein] <=> Adenosine 3',5'-bisphosphate + Acyl-carrier protein (R01625, EC 2.7.8.7). Catalysed by holo-[acyl-carrier protein] synthase: ABE85_17420.
Acetoacetyl-CoA <=> Acetoacetate. Succinyl-CoA + Acetoacetate <=> Succinate + Acetoacetyl-CoA (R00410, EC 2.8.3.5). Catalysed by 3-oxoacid CoA-transferase subunit A: ABE85_01820; 3-oxoacid CoA-transferase subunit B: ABE85_01825.
Acetoacetyl-CoA <=> Acetoacetate. ATP + Acetoacetate + CoA <=> AMP + Diphosphate + Acetoacetyl-CoA (R01357, EC 6.2.1.16). Catalysed by acetoacetyl-CoA synthetase: ABE85_24145.
Acetoacetyl-CoA <=> (S)-3-Hydroxybutanoyl-CoA. (S)-3-Hydroxybutanoyl-CoA + NADP+ <=> Acetoacetyl-CoA + NADPH + H+ (R01976, EC 1.1.1.157). Catalysed by 3-hydroxybutyryl-CoA dehydrogenase: ABE85_25355.
(R)-3-Hydroxybutanoyl-CoA <=> Poly-beta-hydroxybutyrate. n (R)-3-Hydroxybutanoyl-CoA <=> Poly-beta-hydroxybutyrate + n CoA (R04254, EC 2.3.1.304). Catalysed by poly[(R)-3-hydroxyalkanoate] polymerase subunit PhaC: ABE85_00170.
Poly-beta-hydroxybutyrate <=> (R)-3-((R)-3-Hydroxybutanoyloxy)butanoate. Poly-beta-hydroxybutyrate + H2O <=> Poly[(R)-3-hydroxybutanoate]x + (R)-3-((R)-3-Hydroxybutanoyloxy)butanoate (R05118, EC 3.1.1.75). Catalysed by poly(3-hydroxybutyrate) depolymerase: ABE85_10195.
3-Oxopropanoate <=> beta-Alanine. L-Alanine + 3-Oxopropanoate <=> Pyruvate + beta-Alanine (R00907, EC 2.6.1.18). Catalysed by beta-alanine--pyruvate transaminase: ABE85_03325.
3-Oxopropanoate <=> beta-Alanine. beta-Alanine + 2-Oxoglutarate <=> 3-Oxopropanoate + L-Glutamate (R00908, EC 2.6.1.19). Catalysed by 4-aminobutyrate aminotransferase: ABE85_07425.
Propanoyl-CoA <=> Propanoyl phosphate. Propanoyl-CoA + Orthophosphate <=> Propanoyl phosphate + CoA (R00921, EC 2.3.1.8). Catalysed by phosphate acetyltransferase: ABE85_22505.
Methylmalonate <=> (R)-Methylmalonyl-CoA. Methylmalonate + CoA + ATP <=> (R)-Methylmalonyl-CoA + AMP + Diphosphate (R03383, EC 6.2.1.-). Catalysed by malonyl-CoA/methylmalonyl-CoA synthetase: ABE85_18240.
Propanoyl-CoA <=> 2-Methylacetoacetyl-CoA. Propanoyl-CoA + Acetyl-CoA <=> CoA + 2-Methylacetoacetyl-CoA (R00927, EC 2.3.1.16). Catalysed by acetyl-CoA acyltransferase: ABE85_14640, ABE85_16795.
2,5-Dichloro-4-oxohex-2-enedioate <=> 2,5-Dichloro-carboxymethylenebut-2-en-4-olide. 2,5-Dichloro-carboxymethylenebut-2-en-4-olide + H2O <=> 2,5-Dichloro-4-oxohex-2-enedioate (R06835, EC 3.1.1.45). Catalysed by carboxymethylenebutenolidase: ABE85_26490.
L-Glutamate <=> L-Glutamine. L-Glutamine + H2O <=> L-Glutamate + Ammonia (R00256, EC 6.3.5.5). Catalysed by carbamoyl-phosphate synthase large subunit: carB; carbamoyl-phosphate synthase small subunit: ABE85_04330.
L-Glutamate <=> D-Glutamate (R00260, EC 5.1.1.3). Catalysed by glutamate racemase: ABE85_14080.
2-Oxoglutarate <=> L-Glutamate. L-Glutamate + NAD+ + H2O <=> 2-Oxoglutarate + Ammonia + NADH + H+ (R00243, EC 1.4.1.3). Catalysed by glutamate dehydrogenase (NAD(P)+): ABE85_23310.
2-Hydroxy-3-oxopropanoate <=> 2-Dehydro-3-deoxy-D-glucarate. 2-Hydroxy-3-oxopropanoate + Pyruvate <=> 2-Dehydro-3-deoxy-D-glucarate (R03277, EC 4.1.2.20). Catalysed by 2-dehydro-3-deoxyglucarate aldolase: ABE85_15675.
Glyoxylate <=> Glycolate. Glycolate + NADP+ <=> Glyoxylate + NADPH + H+ (R00465, EC 1.1.1.79). Catalysed by glyoxylate/hydroxypyruvate/2-ketogluconate reductase: ABE85_15295.
(4R)-4-Hydroxy-2-oxoglutarate <=> L-erythro-4-Hydroxyglutamate. D-Aspartate + (4R)-4-Hydroxy-2-oxoglutarate <=> Oxaloacetate + L-erythro-4-Hydroxyglutamate (R05053, EC 2.6.1.21). Catalysed by D-alanine transaminase: ABE85_25465.
Glyoxylate <=> Glycolate. Glycolate + Acceptor <=> Glyoxylate + Reduced acceptor (R00476, EC 1.1.99.14). Catalysed by glycolate dehydrogenase FAD-linked subunit: ABE85_21335; glycolate dehydrogenase FAD-binding subunit: glcE; glycolate dehydrogenase iron-sulfur subunit: glcF.
Glycine <=> L-2-Amino-3-oxobutanoic acid. Acetyl-CoA + Glycine <=> CoA + L-2-Amino-3-oxobutanoic acid (R00371, EC 2.3.1.29). Catalysed by glycine C-acetyltransferase: ABE85_08390.
Glycine <=> L-Threonine. L-Threonine <=> Glycine + Acetaldehyde (R00751, EC 4.1.2.48). Catalysed by threonine aldolase: ABE85_20445.
alpha-Aminopropiononitrile <=> Alanine. alpha-Aminopropiononitrile + 2 H2O <=> Alanine + Ammonia (R03542, EC 3.5.5.1). Catalysed by nitrilase: ABE85_05105.
gamma-Amino-gamma-cyanobutanoate <=> Glutamate. gamma-Amino-gamma-cyanobutanoate + 2 H2O <=> Glutamate + Ammonia (R01887, EC 3.5.5.1). Catalysed by nitrilase: ABE85_05105.
L-Aspartate <=> D-Aspartate (R00491, EC 5.1.1.13). Catalysed by aspartate racemase: ABE85_05050, ABE85_07115, ABE85_10815.
Pyruvate <=> (S)-Lactate. (S)-Lactate + 2 Ferricytochrome c <=> Pyruvate + 2 Ferrocytochrome c + 2 H+ (R00196, EC 1.1.2.3). Catalysed by L-lactate dehydrogenase (cytochrome): lldD (ABE85_02230).
Acetate <=> Acetyl adenylate. ATP + Acetate <=> Diphosphate + Acetyl adenylate (R00316, EC 6.2.1.1). Catalysed by acetyl-CoA synthetase: ABE85_02665, ABE85_26380.
Acetyl adenylate <=> Acetyl-CoA. Acetyl adenylate + CoA <=> AMP + Acetyl-CoA (R00236, EC 6.2.1.1). Catalysed by acetyl-CoA synthetase: ABE85_02665, ABE85_26380.
Acetaldehyde <=> Acetate. Acetaldehyde + NADP+ + H2O <=> Acetate + NADPH + H+ (R00711, EC 1.2.1.-). Catalysed by aldehyde dehydrogenase: ABE85_20530.
Pyruvate <=> (R)-Lactate. (R)-Lactate + 2 Ferricytochrome c <=> Pyruvate + 2 Ferrocytochrome c + 2 H+ (R00197, EC 1.1.2.4). Catalysed by D-lactate dehydrogenase (cytochrome): ABE85_22800.
Pyruvate <=> Acetyl-CoA. Pyruvate + CoA + NAD+ <=> Acetyl-CoA + CO2 + NADH + H+ (R00209, EC 1.2.1.104). Catalysed by pyruvate dehydrogenase E1 component: aceE (ABE85_00110); dihydrolipoyl dehydrogenase: ABE85_00120, ABE85_14000; pyruvate dehydrogenase E2 component (dihydrolipoyllysine-residue acetyltransferase): ABE85_00115.
Pyruvate <=> (R)-Lactate. (R)-Lactate + NAD+ <=> Pyruvate + NADH + H+ (R00704, EC 1.1.1.28). Catalysed by D-lactate dehydrogenase: ABE85_09205.
Pyruvate <=> L-Cysteine. L-Cysteine + H2O <=> Hydrogen sulfide + Pyruvate + Ammonia (R00782, EC 4.4.1.1, 4.4.1.13). Catalysed by cystathionine gamma-lyase: ABE85_23020; cysteine-S-conjugate beta-lyase: ABE85_01075.
L-Cystine <=> Thiocysteine. L-Cystine + H2O <=> Pyruvate + Ammonia + Thiocysteine (R02408, EC 4.4.1.1, 4.4.1.13). Catalysed by cystathionine gamma-lyase: ABE85_23020; cysteine-S-conjugate beta-lyase: ABE85_01075.
Pyruvate <=> D-Alanine. D-Alanine + 2-Oxoglutarate <=> Pyruvate + D-Glutamate (R01148, EC 2.6.1.21). Catalysed by D-alanine transaminase: ABE85_25465.
D-Alanine <=> D-Alanyl-D-alanine. ATP + 2 D-Alanine <=> ADP + Orthophosphate + D-Alanyl-D-alanine (R01150, EC 6.3.2.4). Catalysed by D-alanine-D-alanine ligase: ABE85_16575.
Pyruvate <=> D-Alanine. D-Amino acid + Pyruvate <=> 2-Oxo acid + D-Alanine (R01344, EC 2.6.1.21). Catalysed by D-alanine transaminase: ABE85_25465.
Pyruvate <=> Mercaptopyruvate. Mercaptopyruvate + Thioredoxin <=> Hydrogen sulfide + Pyruvate + Thioredoxin disulfide (R03105, EC 2.8.1.2). Catalysed by thiosulfate/3-mercaptopyruvate sulfurtransferase: ABE85_26505.
L-Cysteine + [Enzyme]-cysteine <=> [Enzyme]-S-sulfanylcysteine. [Enzyme]-cysteine + L-Cysteine <=> [Enzyme]-S-sulfanylcysteine + L-Alanine (R07460, EC 2.8.1.7). Catalysed by cysteine desulfurase: ABE85_10145, ABE85_17965.
Methylglyoxal <=> Hydroxyacetone. Methylglyoxal + NADPH + H+ <=> Hydroxyacetone + NADP+ (R02528, EC 1.1.1.-). Catalysed by NADP-dependent alcohol dehydrogenase: ABE85_07265.
Phosphoenolpyruvate <=> Pyruvate. Nucleoside triphosphate + Pyruvate <=> NDP + Phosphoenolpyruvate (R02320, EC 2.7.1.40). Catalysed by pyruvate kinase: ABE85_19975.
Oxaloacetate <=> L-Aspartate. L-Aspartate + H2O + Oxygen <=> Oxaloacetate + Ammonia + Hydrogen peroxide (R00357, EC 1.4.3.16). Catalysed by L-aspartate oxidase: ABE85_00855.
2-Oxoglutarate <=> Succinyl-CoA. 2-Oxoglutarate + CoA + NAD+ <=> Succinyl-CoA + CO2 + NADH + H+ (R08549, EC 1.2.1.105). Catalysed by 2-oxoglutarate dehydrogenase E1 component: sucA, ABE85_14050, ABE85_18800; dihydrolipoyl dehydrogenase: ABE85_00120, ABE85_14000; 2-oxoglutarate dehydrogenase E2 component (dihydrolipoamide succinyltransferase): ABE85_14005.
5'-Methylthioadenosine <=> 5'-S-Methyl-5'-thioinosine. 5'-Methylthioadenosine + H2O <=> 5'-S-Methyl-5'-thioinosine + Ammonia (R09660, EC 3.5.4.31). Catalysed by 5-methylthioadenosine/S-adenosylhomocysteine deaminase: ABE85_10580.
4-Hydroxybutanoic acid <=> Succinate semialdehyde. 4-Hydroxybutanoic acid + NAD+ <=> Succinate semialdehyde + NADH + H+ (R01644, EC 1.1.1.61). Catalysed by 4-hydroxybutyrate dehydrogenase: ABE85_10710.
2-Methylpropanoyl-CoA <=> 2-Methylprop-2-enoyl-CoA. 2-Methylpropanoyl-CoA + Acceptor <=> 2-Methylprop-2-enoyl-CoA + Reduced acceptor (R02661, EC 1.3.8.1, 1.3.8.7). Catalysed by butyryl-CoA dehydrogenase: ABE85_18470; acyl-CoA dehydrogenase: ABE85_23290.
2-Methylprop-2-enoyl-CoA <=> (S)-3-Hydroxyisobutyryl-CoA. 2-Methylprop-2-enoyl-CoA + H2O <=> (S)-3-Hydroxyisobutyryl-CoA (R04224, EC 4.2.1.17). Catalysed by enoyl-CoA hydratase: ABE85_17750.
(S)-3-Hydroxyisobutyrate <=> (S)-Methylmalonate semialdehyde. (S)-3-Hydroxyisobutyrate + NAD+ <=> (S)-Methylmalonate semialdehyde + NADH + H+ (R05066, EC 1.1.1.31). Catalysed by 3-hydroxyisobutyrate dehydrogenase: ABE85_19260.
(S)-Methylmalonate semialdehyde <=> Propanoyl-CoA. (S)-Methylmalonate semialdehyde + CoA + NAD+ <=> Propanoyl-CoA + CO2 + NADH + H+ (R00935, EC 1.2.1.27). Catalysed by malonate-semialdehyde dehydrogenase (acetylating) / methylmalonate-semialdehyde dehydrogenase: ABE85_19280, ABE85_22095.
(S)-Methylmalonate semialdehyde <=> L-3-Aminoisobutanoate. L-Alanine + (S)-Methylmalonate semialdehyde <=> Pyruvate + L-3-Aminoisobutanoate (R04187, EC 2.6.1.18). Catalysed by beta-alanine--pyruvate transaminase: ABE85_03325.
(9Z,12Z,15Z)-Octadecatrienoic acid <=> Phosphatidylcholine. Phosphatidylcholine + H2O <=> 1-Acyl-sn-glycero-3-phosphocholine + (9Z,12Z,15Z)-Octadecatrienoic acid (R07859, EC 3.1.1.4). Catalysed by phospholipase A1/A2: ABE85_21665.
(9Z,12Z,15Z)-Octadecatrienoic acid <=> Phosphatidylcholine. Phosphatidylcholine + H2O <=> 2-Acyl-sn-glycero-3-phosphocholine + (9Z,12Z,15Z)-Octadecatrienoic acid (R07860, EC 3.1.1.32). Catalysed by phospholipase A1/A2: ABE85_21665.
D-Phenylalanine <=> Phenylpyruvate. D-Phenylalanine + H2O + Quinone <=> Phenylpyruvate + Ammonia + Hydroquinone (R01374, EC 1.4.5.1). Catalysed by D-amino-acid dehydrogenase: ABE85_13840, ABE85_21785, ABE85_22135.
D-Phenylalanine <=> Phenylpyruvate. D-Phenylalanine + 2-Oxoglutarate <=> Phenylpyruvate + D-Glutamate (R01582, EC 2.6.1.21). Catalysed by D-alanine transaminase: ABE85_25465.
3-Fumarylpyruvate <=> Fumarate + Pyruvate. 3-Fumarylpyruvate + H2O <=> Fumarate + Pyruvate (R01085, EC 3.7.1.20). Catalysed by fumarylpyruvate hydrolase: ABE85_22060.
L-Phenylalanine <=> N-Acetyl-L-phenylalanine. Acetyl-CoA + L-Phenylalanine <=> CoA + N-Acetyl-L-phenylalanine (R00693, EC 2.3.1.53). Catalysed by L-phenylalanine/L-methionine N-acetyltransferase: ABE85_00025.
L-Phenylalanine <=> 2-Phenylacetamide. L-Phenylalanine + Oxygen <=> 2-Phenylacetamide + CO2 (R00698, EC 1.11.1.21). Catalysed by catalase-peroxidase: ABE85_18925.
Mandelonitrile <=> Prunasin. Prunasin + H2O <=> Mandelonitrile + D-Glucose (R02558, EC 3.2.1.21). Catalysed by beta-glucosidase: ABE85_25325.
Prunasin <=> Amygdalin. Prunasin + D-Glucose <=> Amygdalin + H2O (R02985, EC 3.2.1.21). Catalysed by beta-glucosidase: ABE85_25325.
Quercetin <=> Isoquercitrin. Isoquercitrin + H2O <=> Quercetin + beta-D-Glucose (R13065, EC 3.2.1.21). Catalysed by beta-glucosidase: ABE85_25325.
4-Coumaryl alcohol <=> p-Hydroxyphenyl lignin (R04007, EC 1.11.1.21). Catalysed by catalase-peroxidase: ABE85_18925.
Coniferyl alcohol <=> Guaiacyl lignin (R02596, EC 1.11.1.21). Catalysed by catalase-peroxidase: ABE85_18925.
Sinapyl alcohol <=> Syringyl lignin (R03919, EC 1.11.1.21). Catalysed by catalase-peroxidase: ABE85_18925.
Itaconate <=> Itaconyl-CoA. ATP + Itaconate + CoA <=> ADP + Orthophosphate + Itaconyl-CoA (R02404, EC 6.2.1.5). Catalysed by succinyl-CoA synthetase alpha subunit: ABE85_23800; succinyl-CoA synthetase beta subunit: sucC.
Glycerone phosphate <=> Methylglyoxal. Glycerone phosphate <=> Methylglyoxal + Orthophosphate (R01016, EC 4.2.3.3). Catalysed by methylglyoxal synthase: ABE85_20665.
GTP <=> Guanosine 3'-diphosphate 5'-triphosphate. ATP + GTP <=> AMP + Guanosine 3'-diphosphate 5'-triphosphate (R00429, EC 2.7.6.5). Catalysed by GTP pyrophosphokinase: ABE85_00985; GTP diphosphokinase / guanosine-3',5'-bis(diphosphate) 3'-diphosphatase: ABE85_02325; GTP pyrophosphokinase: ABE85_05855.
Guanosine 3'-diphosphate 5'-triphosphate <=> Guanosine 3',5'-bis(diphosphate). Guanosine 3'-diphosphate 5'-triphosphate + H2O <=> Guanosine 3',5'-bis(diphosphate) + Orthophosphate (R03409, EC 3.6.1.11, 3.6.1.40). Catalysed by exopolyphosphatase / guanosine-5'-triphosphate,3'-diphosphate pyrophosphatase: ABE85_26485.
Guanosine 3',5'-bis(diphosphate) <=> GDP. Guanosine 3',5'-bis(diphosphate) + H2O <=> GDP + Diphosphate (R00336, EC 3.1.7.2). Catalysed by GTP diphosphokinase / guanosine-3',5'-bis(diphosphate) 3'-diphosphatase: ABE85_02325; guanosine-3',5'-bis(diphosphate) 3'-pyrophosphohydrolase: ABE85_05375.
GDP <=> GTP. GTP + Pyruvate <=> GDP + Phosphoenolpyruvate (R00430, EC 2.7.1.40). Catalysed by pyruvate kinase: ABE85_19975.
GTP <=> 3',5'-Cyclic GMP. GTP <=> 3',5'-Cyclic GMP + Diphosphate (R00434, EC 4.6.1.1). Catalysed by adenylate cyclase: ABE85_11730, ABE85_13510.
Xanthosine 5'-phosphate <=> Xanthosine. Xanthosine 5'-phosphate + H2O <=> Xanthosine + Orthophosphate (R02719, EC 3.1.3.5). Catalysed by 5'-nucleotidase: ABE85_03355; 5'/3'-nucleotidase: ABE85_08675.
Xanthosine <=> Xanthine. Xanthosine + Orthophosphate <=> Xanthine + alpha-D-Ribose 1-phosphate (R02297, EC 2.4.2.1). Catalysed by purine-nucleoside phosphorylase: ABE85_03610.
dGTP <=> dGMP. dGTP + H2O <=> dGMP + Diphosphate (R01855, EC 3.6.1.-). Catalysed by XTP/dITP diphosphohydrolase: ABE85_13215.
Deoxyguanosine <=> dGMP. dGMP + H2O <=> Deoxyguanosine + Orthophosphate (R01968, EC 3.1.3.5, 3.1.3.89). Catalysed by 5'-nucleotidase: ABE85_03355; 5'/3'-nucleotidase: ABE85_08675; 5'-nucleotidase: ABE85_11405.
Deoxyguanosine <=> Guanine. Deoxyguanosine + Orthophosphate <=> Guanine + 2-Deoxy-D-ribose 1-phosphate (R01969, EC 2.4.2.1). Catalysed by purine-nucleoside phosphorylase: ABE85_03610.
Dihydrofolate <=> Folate. Dihydrofolate + NAD+ <=> Folate + NADH + H+ (R02235, EC 1.5.1.3). Catalysed by dihydrofolate reductase: ABE85_06195.
Folate <=> Tetrahydrofolate. Tetrahydrofolate + 2 NAD+ <=> Folate + 2 NADH + 2 H+ (R00937, EC 1.5.1.3). Catalysed by dihydrofolate reductase: ABE85_06195.
Tetrahydrofolate <=> 10-Formyltetrahydrofolate. 10-Formyltetrahydrofolate + H2O <=> Formate + Tetrahydrofolate (R00944, EC 3.5.1.10). Catalysed by formyltetrahydrofolate deformylase: purU (ABE85_26630).
Folinic acid <=> 5,10-Methenyltetrahydrofolate. ATP + Folinic acid + H+ <=> ADP + Orthophosphate + 5,10-Methenyltetrahydrofolate (R02301, EC 6.3.3.2). Catalysed by 5-formyltetrahydrofolate cyclo-ligase: ABE85_19730, ABE85_19750.
Tetrahydrofolate <=> 10-Formyltetrahydrofolate. L-Methionyl-tRNA + 10-Formyltetrahydrofolate <=> Tetrahydrofolate + N-Formylmethionyl-tRNA (R03940, EC 2.1.2.9). Catalysed by methionyl-tRNA formyltransferase: ABE85_20020.
Tetrahydrofolate <=> 5,10-Methenyltetrahydrofolate. 5'-Phosphoribosylglycinamide + 5,10-Methenyltetrahydrofolate + H2O <=> 5'-Phosphoribosyl-N-formylglycinamide + Tetrahydrofolate (R04326, EC 2.1.2.2). Catalysed by phosphoribosylglycinamide formyltransferase 1: ABE85_10340.
Folate <=> Tetrahydrofolate. Tetrahydrofolate + 2 NADP+ <=> Folate + 2 NADPH + 2 H+ (R00940, EC 1.5.1.3). Catalysed by dihydrofolate reductase: ABE85_06195.
Dihydrofolate <=> Folate. Dihydrofolate + NADP+ <=> Folate + NADPH + H+ (R02236, EC 1.5.1.3). Catalysed by dihydrofolate reductase: ABE85_06195.
L-Methionine <=> Methanethiol. O-Acetyl-L-homoserine + Methanethiol <=> L-Methionine + Acetate (R00651, EC 2.5.1.49). Catalysed by O-acetylhomoserine (thiol)-lyase: ABE85_08330.
Thiosulfate <=> Sulfite. Thiosulfate + Cyanide ion <=> Sulfite + Thiocyanate (R01931, EC 2.8.1.1). Catalysed by thiosulfate/3-mercaptopyruvate sulfurtransferase: ABE85_26505.
P1,P4-Bis(5'-adenosyl)tetraphosphate <=> ADP. P1,P4-Bis(5'-adenosyl)tetraphosphate + H2O <=> 2 ADP (R00125, EC 3.6.1.41). Catalysed by bis(5'-nucleosyl)-tetraphosphatase (symmetrical): ABE85_26255.
Adenosine <=> Adenine. Adenosine + Orthophosphate <=> Adenine + alpha-D-Ribose 1-phosphate (R01561, EC 2.4.2.1). Catalysed by purine-nucleoside phosphorylase: ABE85_03610; purine-nucleoside/S-methyl-5'-thioadenosine phosphorylase / adenosine deaminase: ABE85_00160.
AMP <=> Adenine. AMP + Diphosphate <=> Adenine + 5-Phospho-alpha-D-ribose 1-diphosphate (R00190, EC 2.4.2.7). Catalysed by adenine phosphoribosyltransferase: ABE85_23280.
ATP <=> 3',5'-Cyclic AMP. ATP <=> 3',5'-Cyclic AMP + Diphosphate (R00089, EC 4.6.1.1). Catalysed by adenylate cyclase: ABE85_11730, ABE85_13510.
dATP <=> dADP. dATP + Pyruvate <=> dADP + Phosphoenolpyruvate (R01138, EC 2.7.1.40). Catalysed by pyruvate kinase: ABE85_19975.
dADP <=> dAMP. ATP + dAMP <=> ADP + dADP (R01547, EC 2.7.4.3). Catalysed by adenylate kinase: ABE85_01215.
dAMP <=> Deoxyadenosine. dAMP + H2O <=> Deoxyadenosine + Orthophosphate (R02088, EC 3.1.3.5, 3.1.3.89). Catalysed by 5'-nucleotidase: ABE85_03355; 5'/3'-nucleotidase: ABE85_08675; 5'-nucleotidase: ABE85_11405.

This pathway is Metabolic pathways - Mitsuaria sp. 7.
KEGG pathway miu01100
